One subsystem of Path2Models BMID000000140309, a genome-scale metabolic model of Buchnera aphidicola subsp. Acyrthosiphon pisum (strain 5A): 2 reactions and 2 genes.
The model assigns no subsystems; reactions are grouped by the KEGG pathway of their KEGG reaction, so a group may be only a fragment of its pathway. Arrows are two-way because the pipeline did not curate directions.

reaction | equation | compartment | EC | gene rule | PMID
CDP-diacylglycerol:phosphatidylglycerol 3-phosphatidyltransferase | H(+) + CMP + a cardiolipin ⇌ a CDP-diacylglycerol + sn-glycerol 3-phosphate(2-) | intracellular | 2.7.8.-, 2.7.8.5 | BUAP5A_268 | -
R07390 | alditol + a cardiolipin ⇌ 2 sn-glycerol 3-phosphate(2-) | intracellular | 2.7.8.- | BUAP5A_268 or MetaCyc_BU273_MONOMER | -

Subsystem: Glycerophospholipid metabolism